One subsystem of AGORA2 Escherichia coli MP021566 1, a genome-scale metabolic model of Escherichia coli MP021566 1, version 2.01: 24 reactions and 21 genes.

reaction | equation | compartment | EC | gene rule | PMID
S-Adenosyl-L-methionine:zymosterol C-methyltransferase | S-Adenosyl-L-methionine + zymosterol <=> S-Adenosyl-L-homocysteine + Fecosterol + H+ | cytosol | - | ECMP0215661_RS06285 or WP_001751539.1 | -
S-Adenosyl-L-methionine: Cycloartenol Methyltransferase | S-Adenosyl-L-methionine + Cycloartenol <=> 24-Methylenecycloartanol + S-Adenosyl-L-homocysteine + H+ | cytosol | - | WP_001751539.1 or ECMP0215661_RS06285 | -
S-Adenosyl-L-methionine:cytochrome-c-L-lysine N6-methyltransferase | Protein N6,N6-dimethyl-L-lysine + S-Adenosyl-L-methionine <=> Protein N6,N6,N6-trimethyl-L-lysine + S-Adenosyl-L-homocysteine | cytosol | - | ECMP0215661_RS09250 | -
S-Adenosyl-L-methionine:calmodulin-L-lysine N6-methyltransferase | S-Adenosyl-L-methionine + Calmodulin L-lysine <=> S-Adenosyl-L-homocysteine + Calmodulin N6-methyl-L-lysine + H+ | cytosol | - | ECMP0215661_RS09250 | -
S-adenosyl-L-methionine:16-methoxy-2,3-dihydro-3-hydroxytabersonine N-methyltransferase | 16-Methoxy-2,3-dihydro-3-hydroxytabersonine + S-Adenosyl-L-methionine <=> S-Adenosyl-L-homocysteine + Deacetoxyvindoline + H+ | cytosol | - | WP_000805453.1 or ECMP0215661_RS20095 | -
S-Adenosyl-L-methionine:5,7,4-trihydroxyflavone 4-O-methyltransferase | S-Adenosyl-L-methionine + Apigenin <=> Acacetin + S-Adenosyl-L-homocysteine + H+ | cytosol | - | ECMP0215661_RS12200 or WP_000098896.1 | -
Deoxylimonate A-ring-lactonohydrolase | Deoxylimonate + H2O <=> Deoxylimononic acid D-ring-lactone + H+ | cytosol | - | WP_000431841.1 | -
hydroxycinnamoyl-CoA:anthocyanidin 3,5-diglucoside 5-O-glucoside-6-O-hydroxycinnamoyltransferase | Caffeoyl-CoA + Pelargonidin 3,5-di-beta-D-glucoside <=> CoA + H+ + Pelargonidin 3-glucoside 5-caffeoylglucoside | cytosol | - | ECMP0215661_RS01945 | -
hydroxycinnamoyl-CoA:anthocyanidin 3,5-diglucoside 5-O-glucoside-6-O-hydroxycinnamoyltransferase | Caffeoyl-CoA + Delphinidin 3,5-diglucoside <=> CoA + Delphinidin 3-glucoside 5-caffoyl-glucoside + H+ | cytosol | - | ECMP0215661_RS01945 | -
hydroxycinnamoyl-CoA:anthocyanidin 3,5-diglucoside 5-O-glucoside-6-O-hydroxycinnamoyltransferase | 4-coumaroyl-CoA(4-) + Pelargonidin 3,5-di-beta-D-glucoside <=> Pelargonidin 3-O-beta-D-glucoside 5-O-(6-coumaroyl-beta-D-glucoside) + CoA | cytosol | - | ECMP0215661_RS01945 | -
hydroxycinnamoyl-CoA:anthocyanidin 3,5-diglucoside 5-O-glucoside-6-O-hydroxycinnamoyltransferase | 4-coumaroyl-CoA(4-) + Delphinidin 3,5-diglucoside <=> Delphinidin 3-O-beta-D-glucoside 5-O-(6-coumaroyl-beta-D-glucoside) + CoA | cytosol | - | ECMP0215661_RS01945 | -
hydroxycinnamoyl-CoA:anthocyanidin 3,5-diglucoside 5-O-glucoside-6-O-hydroxycinnamoyltransferase | Caffeoyl-CoA + Cyanin <=> Cyanidin 3-glucoside 5-caffeoylglucoside + CoA + H+ | cytosol | - | ECMP0215661_RS01945 | -
hydroxycinnamoyl-CoA:anthocyanidin 3,5-diglucoside 5-O-glucoside-6-O-hydroxycinnamoyltransferase | 4-coumaroyl-CoA(4-) + Cyanin <=> Cyanidin 3-O-beta-D-glucoside 5-O-(6-coumaroyl-beta-D-glucoside) + CoA | cytosol | - | ECMP0215661_RS01945 | -
Kievitone-hydrate hydro-lyase | Kievitone hydrate <=> H2O + Kievitone | cytosol | - | ECMP0215661_RS14340 | -
4-Methylumbelliferyl-acetate acylhydrolase | 4-Methylumbelliferyl acetate + H2O <=> Acetate + H+ + Hymecromone | cytosol | - | ECMP0215661_RS18405 or WP_000801850.1 | -
Malonyl-CoA:anthranilate N-malonyltransferase | anthranilate + Malonyl-CoA <=> CoA + N-Malonylanthranilate | cytosol | - | WP_001186650.1 or ECMP0215661_RS19945 | -
(R)-mandelate:NAD+ 2-oxidoreductase | NAD+ + (R)-Mandelate <=> Benzoylformate + H+ + NADH | cytosol | - | ECMP0215661_RS03535 or WP_000799956.1 | -
quercetin:oxygen 2,3-oxidoreductase (decyclizing) | O2 + Quercetin <=> 2-Protocatechoylphloroglucinolcarboxylate + carbon monoxide | cytosol | - | WP_000639811.1 | -
(R)-(+)-Citronellal:NAD+ Oxidoreductase | H2O + NAD+ + (R)-(+)-Citronellal <=> Citronellate + 2 H+ + NADH | cytosol | - | ECMP0215661_RS03535 or WP_000799956.1 | -
(S)-(-)-Citronellal:NAD+ Oxidoreductase | H2O + NAD+ + (S)-3,7-Dimethyloct-6-enal <=> Citronellate + 2 H+ + NADH | cytosol | - | ECMP0215661_RS03535 or WP_000799956.1 | -
thiomorpholine-3-carboxylate:NADP+ 5,6-oxidoreductase | NADP+ + Thiomorpholine 3-carboxylate <=> 3,4-Dehydrothiomorpholine-3-carboxylate + H+ + NADPH | cytosol | - | WP_001028083.1 or ECMP0215661_RS16040 | -
thiomorpholine-3-carboxylate:NAD+ 5,6-oxidoreductase | NAD+ + Thiomorpholine 3-carboxylate <=> 3,4-Dehydrothiomorpholine-3-carboxylate + H+ + NADH | cytosol | - | WP_001028083.1 or ECMP0215661_RS16040 | -
violaxanthin-neoxanthin isomerase (epoxide-opening) | Violaxanthin <=> Neoxanthin | cytosol | - | ECMP0215661_RS20780 or ECMP0215661_RS17010 | -
violaxanthin-neoxanthin isomerase (epoxide-opening) | 9-cis-Neoxanthin <=> 9-cis-Violaxanthin | cytosol | - | ECMP0215661_RS20780 or ECMP0215661_RS17010 | -

Genes: ECMP0215661_RS06285, WP_001751539.1, ECMP0215661_RS09250, WP_000431841.1, ECMP0215661_RS01945, ECMP0215661_RS14340, ECMP0215661_RS18405, WP_000801850.1, WP_001186650.1, ECMP0215661_RS19945, WP_000805453.1, ECMP0215661_RS20095, ECMP0215661_RS03535, WP_000799956.1, WP_000639811.1, ECMP0215661_RS12200, WP_000098896.1, WP_001028083.1, ECMP0215661_RS16040, ECMP0215661_RS20780, ECMP0215661_RS17010

Subsystem: Flavonoid, isoflavonoid, and polyphenol metabolism